Acarbose and validamycin biosynthesis - Salmonella enterica subsp. enterica serovar Choleraesuis
KEGG pathway sec00525
Organism: Salmonella enterica subsp. enterica serovar Choleraesuis (Prokaryotes > Bacteria > Enterobacteria > Salmonella)
Genes are placed on KEGG's reference pathway by orthology. The organism may not use every step.
Class: Metabolism > Biosynthesis of other secondary metabolites

[Reactions]
  D-Glucose 1-phosphate => dTDP-glucose. dTTP + D-Glucose 1-phosphate <=> Diphosphate + dTDP-glucose (R02328, EC 2.7.7.24). Catalysed by glucose-1-phosphate thymidylyltransferase: rffH (SCH_3828).
  dTDP-glucose => dTDP-4-oxo-6-deoxy-D-glucose. dTDP-glucose <=> dTDP-4-oxo-6-deoxy-D-glucose + H2O (R06513, EC 4.2.1.46). Catalysed by dTDP-glucose 4,6-dehydratase: rffG (SCH_3827).

[Compounds on the reference map, across all species]
D-Glucose 1-phosphate; dTDP-glucose; dTDP-4-amino-4,6-dideoxy-D-glucose; Acarbose; dTDP-4-oxo-6-deoxy-D-glucose; Validamycin A; 2-epi-5-epi-Valiolone; 2-epi-5-epi-Valiolone 7-phosphate; 5-epi-Valiolone 7-phosphate; 5-epi-Valiolone; 2-Keto-5-epi-valiolone; Valienone; Valienone 7-phosphate; Salbostatin; Cetoniacytone A; Validoxylamine A; alpha-D-Sedoheptulopyranose 7-phosphate; Acarbose 7IV-phosphate; 5-epi-Valiolol 7-phosphate; 1-epi-Valienol 7-phosphate; 1,7-Diphospho-1-epi-valienol; NDP-1-epi-valienol 7-phosphate; dTDP-acarviose-7-phosphate; 1-epi-Valienol 1-phosphate; NDP-1-epi-valienol; Salbostatin 6'-phosphate; Validamine 7-phosphate; Validone 7-phosphate; Validoxylamine A 7'-phosphate; 2-Amino-5-epi-valiolone; 2-Aminovalienone; Cetoniacytone B; Validamycin B; Valienol 1-phosphate; GDP-valienol; Valienol 7-phosphate

[Related pathways]
  Pentose phosphate pathway; Amino sugar and nucleotide sugar metabolism
